Genome-scale model of Yarrowia lipolytica W29 (Wheeldon-Lab/iyali26_gem): Sulfur metabolism
Organism: Yarrowia lipolytica
7 reactions and 8 genes.

reaction | equation | compartment | EC | gene rule | PMID
3',5'-bisphosphate nucleotidase | H2O + adenosine 3',5'-bismonophosphate + 4 H+_p+1 => phosphate + AMP | cytoplasm | 3.1.3.7 | YALI1_F35109g | -
adenylyl-sulfate kinase | ATP + 5'-adenylyl sulfate => H+_p+1 + ADP + 3'-phospho-5'-adenylyl sulfate | cytoplasm | 2.7.1.25 | YALI1_E00760g | -
sulfate adenylyltransferase | H+_p+1 + ATP + sulphate => diphosphate + 5'-adenylyl sulfate | cytoplasm | 2.7.7.4 | YALI1_B10813g | -
sulfate adenylyltransferase (ADP) | H+_p+1 + ADP + sulphate => phosphate + 5'-adenylyl sulfate | cytoplasm | 2.7.7.5 | YALI1_F37916g | -
sulfite reductase (NADPH2) | 4 H+_p+1 + 3 NADPH + sulphite => 3 H2O + 3 NADP(+) + hydrogen sulfide | cytoplasm | 1.8.1.2 | YALI1_D14058g and YALI1_E19603g | -
phosphoadenylyl-sulfate reductase (thioredoxin) | 3'-phospho-5'-adenylyl sulfate + TRX1 => 2 H+_p+1 + adenosine 3',5'-bismonophosphate + TRX1-disulphide + sulphite | cytoplasm | 1.8.4.8 | YALI1_F02309g and YALI1_B10635g | -
3'-Phospho-5'-adenylyl sulfate 3'-phosphohydrolase | H2O + 3'-phospho-5'-adenylyl sulfate => phosphate + 5'-adenylyl sulfate | cytoplasm | 3.1.3.7 | YALI1_F35109g | -